C_symbiosum (DriesClose/Validation-PaRMMoSaHN): dZTP biosynthesis
Organism: an organism or community that the file does not name
31 reactions and 5 genes.

- H2O + NAD → 2 H+ + AMP + Nicotinamide ribonucleotide in the cytosol. NAD+ phosphohydrolase (EC 3.6.1.23, 3.6.1.9, 3.6.1.19), encoded by NOEMGP_05320 or NOEMGP_09805. KEGG R00103; MetaNetX MNXR101861.
- ATP + 2'-Deoxy-5-hydroxymethylcytidine-5'-diphosphate ⇌ ADP + 2'-Deoxy-5-hydroxymethylcytidine-5'-triphosphate in the cytosol. ATP:2'-deoxy-5-hydroxymethylcytidine-5'-diphosphate phosphotransferase (EC 2.7.4.6), encoded by NOEMGP_16245. KEGG R00139; MetaNetX MNXR106405.
- ATP + UDP ⇌ ADP + UTP in the cytosol. ATP:UDP phosphotransferase (EC 2.7.4.6), encoded by NOEMGP_16245. KEGG R00156; MetaNetX MNXR101935.
- H2O + UTP → PPi + 2 H+ + UMP in the cytosol. Uridine triphosphate pyrophosphohydrolase (EC 3.6.1.23, 3.6.1.9, 3.6.1.19), encoded by NOEMGP_05320 or NOEMGP_09805. KEGG R00662; MetaNetX MNXR102055.
- H2O + FAD → 2 H+ + AMP + FMN in the cytosol. FAD nucleotidohydrolase (EC 3.6.1.23, 3.6.1.9, 3.6.1.19), encoded by NOEMGP_05320 or NOEMGP_09805. KEGG R00160; MetaNetX MNXR99209.
- H2O + UDP-glucose → 2 H+ + UMP + Glucose-1-phosphate in the cytosol. UDP-glucose glucophosphohydrolase (EC 3.6.1.23, 3.6.1.9, 3.6.1.19), encoded by NOEMGP_05320 or NOEMGP_09805. MetaNetX MNXR105070.
- ATP + GDP ⇌ ADP + GTP in the cytosol. ATP:GDP phosphotransferase (EC 2.7.4.6), encoded by NOEMGP_16245. KEGG R00330; MetaNetX MNXR96119.
- ATP + NDP ⇌ ADP + NTP in the cytosol. ATP:nucleoside-diphosphate phosphotransferase (EC 2.7.4.6), encoded by NOEMGP_16245. KEGG R00331; MetaNetX MNXR106478.
- H2O + GTP → PPi + 2 H+ + GMP in the cytosol. GTP diphosphohydrolase (diphosphate-forming) (EC 3.6.1.23, 3.6.1.9, 3.6.1.19), encoded by NOEMGP_05320 or NOEMGP_09805. KEGG R00426; MetaNetX MNXR102052.
- H+ + ATP + GMP ⇌ ADP + GDP in the cytosol. ATP:GMP phosphotransferase (EC 2.7.4.8), encoded by NOEMGP_02085. KEGG R00332; MetaNetX MNXR100144.
- H2O + 3-phosphoadenylylsulfate → 2 H+ + Adenosine 3-5-bisphosphate + Sulfate in the cytosol. 3'-phosphoadenylyl-sulfate sulfohydrolase (EC 3.6.1.23, 3.6.1.9, 3.6.1.19), encoded by NOEMGP_05320 or NOEMGP_09805. KEGG R00507; MetaNetX MNXR102378.
- ATP + CDP ⇌ ADP + CTP in the cytosol. ATP:CDP phosphotransferase (EC 2.7.4.6), encoded by NOEMGP_16245. KEGG R00570; MetaNetX MNXR101936.
- ATP + IDP ⇌ ADP + ITP in the cytosol. ATP:IDP phosphotransferase (EC 2.7.4.6), encoded by NOEMGP_16245. KEGG R00722; MetaNetX MNXR101941.
- H2O + ITP → PPi + 2 H+ + IMP in the cytosol. Inosine 5'-triphosphate pyrophosphohydrolase (EC 3.6.1.23, 3.6.1.9, 3.6.1.19), encoded by NOEMGP_05320 or NOEMGP_09805. KEGG R00720; MetaNetX MNXR102056.
- Adenylosuccinate ⇌ AMP + Fumarate in the cytosol. N6-(1,2-dicarboxyethyl)AMP AMP-lyase (fumarate-forming) (EC 4.3.2.2), encoded by NOEMGP_04610. KEGG R01083; MetaNetX MNXR95493.
- SAICAR ⇌ H+ + Fumarate + AICAR in the cytosol. 1-(5'-Phosphoribosyl)-5-amino-4-(N-succinocarboxamide)-imidazole AMP-lyase (EC 4.3.2.2), encoded by NOEMGP_04610. MetaNetX MNXR95494.
- ATP + dADP ⇌ ADP + dATP in the cytosol. ATP:dADP phosphotransferase (EC 2.7.4.6), encoded by NOEMGP_16245. KEGG R01137; MetaNetX MNXR101940.
- ATP + dTDP ⇌ ADP + TTP in the cytosol. ATP:dTDP phosphotransferase (EC 2.7.4.6), encoded by NOEMGP_16245. KEGG R02093; MetaNetX MNXR101937.
- ATP + dCDP ⇌ ADP + dCTP in the cytosol. ATP:dCDP phosphotransferase (EC 2.7.4.6), encoded by NOEMGP_16245. KEGG R02326; MetaNetX MNXR101939.
- ATP + dUDP ⇌ ADP + dUTP in the cytosol. ATP:dUDP phosphotransferase (EC 2.7.4.6), encoded by NOEMGP_16245. KEGG R02331; MetaNetX MNXR101938.
- H2O + dUTP → PPi + 2 H+ + dUMP in the cytosol. dUTP nucleotidohydrolase (EC 3.6.1.23, 3.6.1.9, 3.6.1.19), encoded by NOEMGP_05320 or NOEMGP_09805. KEGG R02100; MetaNetX MNXR97822.
- H2O + XTP → PPi + 2 H+ + XMP in the cytosol. XTP pyrophosphohydrolase (EC 3.6.1.23, 3.6.1.9, 3.6.1.19), encoded by NOEMGP_05320 or NOEMGP_09805. KEGG R02720; MetaNetX MNXR102051.
- H2O + Deamido-NAD → 2 H+ + AMP + Nicotinate ribonucleotide in the cytosol. Deamino-NAD+ nucleotidohydrolase (EC 3.6.1.23, 3.6.1.9, 3.6.1.19), encoded by NOEMGP_05320 or NOEMGP_09805. KEGG R03004; MetaNetX MNXR97624.
- H2O + Dephospho-CoA → 2 H+ + AMP + Phosphopantetheine in the cytosol. Dephospho-CoA nucleotidohydrolase (EC 3.6.1.23, 3.6.1.9, 3.6.1.19), encoded by NOEMGP_05320 or NOEMGP_09805. KEGG R03036; MetaNetX MNXR97763.
- ATP + dIDP ⇌ ADP + dITP in the cytosol. ATP:dIDP phosphotransferase (EC 2.7.4.6), encoded by NOEMGP_16245. KEGG R03530; MetaNetX MNXR101934.
- H2O + dITP → PPi + 2 H+ + dIMP in the cytosol. 2'-Deoxyinosine-5'-triphosphate pyrophosphohydrolase (EC 3.6.1.23, 3.6.1.9, 3.6.1.19), encoded by NOEMGP_05320 or NOEMGP_09805. KEGG R03531; MetaNetX MNXR102050.
- H2O + Dinucleotide → 2 Mononucleotide in the cytosol. Dinucleotide nucleotidohydrolase (EC 3.6.1.23, 3.6.1.9, 3.6.1.19), encoded by NOEMGP_05320 or NOEMGP_09805. KEGG R00056; MetaNetX MNXR106363.
- H2O + 6-Thioinosine-5'-triphosphate → PPi + H+ + 6-Thioinosine 5'-monophosphate in the cytosol. inosine triphosphate pyrophosphatase (EC 3.6.1.23, 3.6.1.9, 3.6.1.19), encoded by NOEMGP_05320 or NOEMGP_09805. KEGG R08243; MetaNetX MNXR111800.
- H2O + dGTP → PPi + 2 H+ + dGMP in the cytosol. 2'-Deoxyguanosine 5'-triphosphate diphosphohydrolase (EC 3.6.1.23, 3.6.1.9, 3.6.1.19), encoded by NOEMGP_05320 or NOEMGP_09805. KEGG R01855; MetaNetX MNXR102049.
- H+ + ATP + dGMP ⇌ ADP + dGDP in the cytosol. ATP:(d)GMP phosphotransferase (EC 2.7.4.8), encoded by NOEMGP_02085. KEGG R02090; MetaNetX MNXR97320.
- ATP + dGDP ⇌ ADP + dGTP in the cytosol. ATP:dGDP phosphotransferase (EC 2.7.4.6), encoded by NOEMGP_16245. KEGG R01857; MetaNetX MNXR96118.

Genes: NOEMGP_05320, NOEMGP_09805, NOEMGP_16245, NOEMGP_02085, NOEMGP_04610